Valine, leucine and isoleucine biosynthesis in Oscillibacter sp. ER4 / Firmicutes bacterium CAG:129 59 24 (metagenomic species pangenome msp_0763)
Subsystem of Gut microbiome atlas model msp_0763, a genome-scale metabolic model of Oscillibacter sp. ER4 / Firmicutes bacterium CAG:129 59 24 (metagenomic species pangenome msp_0763). It holds 9 reactions.
The model file names no subsystems; reactions are grouped by the subsystem or pathway that their identifiers have in BiGG, VMH, KEGG or MetaCyc, so a group may be only a fragment of its pathway.

reaction | equation | compartment | EC | gene rule | PMID
rxn00735 | NADH + CO2 + 2-Oxobutyrate ⇌ NAD + D-erythro-3-Methylmalate | cytosol | 1.1.1.85 | - | -
rxn02751 | H2O + Citraconate ⇌ D-erythro-3-Methylmalate | cytosol | - | - | -
rxn00902: 3-Carboxy-3-hydroxy-4-methylpentanoate 3-methyl-2-oxobutanoate-lyase | H2O + Acetyl-CoA + 3-Methyl-2-oxobutanoate → CoA + H+ + 2-Isopropylmalate | cytosol | 2.3.3.13, 4.1.3.12 | - | -
rxn02789: 2-Isopropylmalate hydro-lyase | 2-Isopropylmalate ⇌ H2O + 2-Isopropylmaleate | cytosol | 4.2.1.33 | - | -
rxn02811: 3-Isopropylmalate hydro-lyase | 3-Isopropylmalate ⇌ H2O + 2-Isopropylmaleate | cytosol | 4.2.1.33 | - | -
rxn02749: (R)-2-Methylmalate hydro-lyase | D-Citramalate ⇌ H2O + Citraconate | cytosol | 4.2.1.35 | - | -
rxn03062: 3-Isopropylmalate:NAD+ oxidoreductase | NAD + 3-Isopropylmalate ⇌ NADH + H+ + 2-isopropyl-3-oxosuccinate | cytosol | 1.1.1.85 | - | -
rxn03437: (R)-2,3-Dihydroxy-3-methylpentanoate hydro-lyase | 2,3-Dihydroxy-3-methylvalerate → H2O + 3MOP | cytosol | 4.2.1.9 | - | -
rxn08043: 2-aceto-2-hydroxybutanoate synthase | Pyruvate + H+ + 2-Oxobutyrate → CO2 + 2-Aceto-2-hydroxybutanoate | cytosol | 4.1.3.18 | - | -